SRR9220611.asm1 (Gibbons-Lab/2021_microbiome_course_data): Methionine Metabolism
Organism: an organism or community that the file does not name
33 reactions and 26 genes.
The model file names no subsystems; reactions are grouped by the subsystem or pathway that their identifiers have in BiGG, VMH, KEGG or MetaCyc, so a group may be only a fragment of its pathway.

1. Acireductone dioxygenase, EC 1.13.11.54
   1,2-Dihydroxy-5-(methylthio)pent-1-en-3-one + O2 -> 4-Methylthio-2-oxobutanoate + Formate + H+  (cytosol)
   Rhea 24504, 24505; KEGG R07364; MetaNetX MNXR95227

2. Methionine transaminase, EC 2.6.1.5, 2.6.1.57
   4-Methylthio-2-oxobutanoate + L-Glutamate <-> 2-Oxoglutarate + H+ + L-Methionine  (cytosol)
   Genes: k141_52_112
   Rhea 25796, 25797; KEGG R07396; MetaNetX MNXR95923

3. Methionine adenosyltransferase, EC 2.5.1.6
   ATP + H2O + L-Methionine -> S-Adenosyl-L-methionine + Phosphate + Diphosphate  (cytosol)
   Genes: k141_71_207
   Rhea 21080, 21081; KEGG R00177; MetaNetX MNXR101407

4. Cytosine 5 methyltransferase, EC 2.1.1.37
   S-Adenosyl-L-methionine + Cytosine <-> 5-Methylcytosine + S-Adenosyl-L-homocysteine + H+  (cytosol)
   Genes: k141_29_17
   MetaNetX MNXR97062

5. S-adenosylhomocysteine nucleosidase, EC 3.2.2.9
   S-Adenosyl-L-homocysteine + H2O -> Adenine + S-Ribosyl-L-homocysteine  (cytosol)
   Genes: k141_79_331 or k141_79_332
   Rhea 17805, 17806; KEGG R00194; MetaNetX MNXR95625

6. S-ribosylhomocysteine cleavage enzyme, EC 4.4.1.21
   S-Ribosyl-L-homocysteine -> 4,5-dihydroxy-2,3-pentanedione + L-Homocysteine  (cytosol)
   Genes: k141_71_480
   Rhea 17753, 17754; KEGG R01291; MetaNetX MNXR104026

7. Autoinducer-2 kinase
   ATP + 4,5-dihydroxy-2,3-pentanedione -> ADP + (4S)-4-hydroxy-5-phosphonooxypentane-2,3-dione + H+  (cytosol)
   Genes: k141_40_36

8. Phospho-AI-2 isomerase
   (4S)-4-hydroxy-5-phosphonooxypentane-2,3-dione -> 3-hydroxy-5-phosphonooxypentane-2,4-dione  (cytosol)
   Genes: k141_40_29

9. 3-hydroxy-2,4-pentadione 5-phosphate thiolase
   CoA + 3-hydroxy-5-phosphonooxypentane-2,4-dione -> Acetyl-CoA + Dihydroxyacetone phosphate  (cytosol)
   Genes: k141_40_30

10. Homoserine O trans acetylase, EC 2.3.1.31
   Acetyl-CoA + L-Homoserine -> O Acetyl L homoserine + CoA  (cytosol)
   Genes: k141_52_158 or k141_71_116
   Rhea 13701, 13702; KEGG R01776; MetaNetX MNXR100736

11. O acetylhomoserine  thiol  lyase, EC 2.5.1.49
   O Acetyl L homoserine + Methanethiol -> Acetate + H+ + L-Methionine  (cytosol)
   Genes: k141_105_46
   Rhea 10048, 10049; KEGG R00651; MetaNetX MNXR95634

12. Metb1 (rev), EC 2.5.1.48
   O Acetyl L homoserine + L-Cysteine <-> Acetate + L-Cystathionine + H+  (cytosol)
   Genes: k141_57_72
   Rhea 30931, 30932; KEGG R03217; MetaNetX MNXR95637

13. Cystathionine g lyase, EC 4.4.1.1
   L-Cystathionine + H2O -> 2-Oxobutanoate + L-Cysteine + Ammonium  (cytosol)
   Genes: k141_57_72 or k141_71_116
   Rhea 14005, 14006; KEGG R01001; MetaNetX MNXR97012

14. O-succinylhomoserine lyase (L-cysteine), EC 2.5.1.48
   L-Cysteine + O-Succinyl-L-homoserine -> L-Cystathionine + H+ + Succinate  (cytosol)
   Genes: k141_57_72
   Rhea 20397, 20398; KEGG R03260; MetaNetX MNXR104380

15. Cystathionine b-lyase, EC 4.4.1.8
   L-Cystathionine + H2O -> L-Homocysteine + Ammonium + Pyruvate  (cytosol)
   Genes: k141_104_8 or k141_29_348 or k141_57_72 or k141_71_116
   Rhea 13965, 13966; KEGG R01286; MetaNetX MNXR96469

16. Adenosylhomocysteinase, EC 3.3.1.1
   S-Adenosyl-L-homocysteine + H2O <-> Adenosine + L-Homocysteine  (cytosol)
   Genes: k141_79_331
   Rhea 21708, 21709; KEGG R00192; MetaNetX MNXR95492

17. Cystathionine beta synthase, EC 4.2.1.22
   L-Homocysteine + L-Serine -> L-Cystathionine + H2O  (cytosol)
   Genes: k141_105_46
   Rhea 10112, 10113; KEGG R01290; MetaNetX MNXR97019

18. Homocysteine S-methyltransferase, EC 2.1.1.10
   S-Adenosyl-L-methionine + L-Homocysteine -> S-Adenosyl-L-homocysteine + H+ + L-Methionine  (cytosol)
   Genes: k141_52_152 or k141_79_256
   Rhea 21820, 21821; KEGG R00650; MetaNetX MNXR100577

19. Methionine g lyase, EC 4.4.1.11
   H2O + L-Methionine -> 2-Oxobutanoate + Methanethiol + Ammonium  (cytosol)
   Genes: k141_57_72
   Rhea 23800, 23801; KEGG R00654; MetaNetX MNXR101474

20. Methionine oxidation (spontaneous)
   Hydrogen peroxide + L-Methionine -> H2O + L-Methionine Sulfoxide  (cytosol)
   Genes: none (spontaneous)
   MetaNetX MNXR101479

21. L-methionine-S-oxide reductase, EC 1.8.4.13, 1.8.4.14
   L-Methionine Sulfoxide + Reduced thioredoxin -> H2O + L-Methionine + Oxidized thioredoxin  (cytosol)
   Genes: k141_61_17 or (k141_106_47 and k141_29_139) or (k141_106_47 and k141_61_17) or (k141_19_17 and k141_29_139) or (k141_19_17 and k141_61_17) or (k141_19_17 and k141_83_141) or (k141_29_139 and k141_95_6) or (k141_61_17 and k141_95_6) or (k141_83_141 and k141_95_6)
   KEGG R02025; MetaNetX MNXR101484

22. MS_1
   L-Homocysteine + 5 Methyltetrahydropteroyltri L glutamate C25H36N8O12 <-> Tetrahydropteroyltri L glutamate C24H34N8O12 + L-Methionine  (cytosol)
   Genes: k141_94_104

23. Homocysteine Methyltransferase, EC 2.1.1.10
   L-Homocysteine + S-Methyl-L-methionine -> H+ + 2 L-Methionine  (cytosol)
   Rhea 26337, 26338; KEGG R11063; MetaNetX MNXR100578

24. Methionine synthase, EC 2.1.1.13
   5-Methyltetrahydrofolate + L-Homocysteine -> H+ + L-Methionine + 5,6,7,8-Tetrahydrofolate  (cytosol)
   Genes: k141_51_20 or k141_52_152 or (k141_51_20 and k141_52_152)
   Rhea 11172, 11173; KEGG R00946; MetaNetX MNXR101481

25. 5 methyltetrahydropteroyltriglutamate homocysteine S methyltransferase, EC 2.1.1.14
   L-Homocysteine + 5 Methyltetrahydropteroyltri L glutamate C25H36N8O12 -> Tetrahydropteroyltri L glutamate C24H34N8O12 + L-Methionine  (cytosol)
   Genes: k141_51_20
   Rhea 21196, 21197; KEGG R04405; MetaNetX MNXR101555

26. O succinylhomoserine lyase  H2S, EC 2.5.1.-, 2.5.1.48
   Hydrogen sulfide + O-Succinyl-L-homoserine <-> L-Homocysteine + Succinate + H+  (cytosol)
   Genes: k141_57_72 or k141_71_116
   Rhea 27826, 27827; KEGG R01288; MetaNetX MNXR104382

27. O-succinylhomoserine lyase (H2S), EC 2.5.1.-, 2.5.1.48
   Hydrogen sulfide + O-Succinyl-L-homoserine <-> H+ + L-Homocysteine + Succinate  (cytosol)
   Genes: k141_57_72 or k141_71_116
   Rhea 27826, 27827; KEGG R01288; MetaNetX MNXR104382

28. O acetylhomoserine  thiol  lyase, EC 2.5.1.49
   O Acetyl L homoserine + Hydrogen sulfide -> Acetate + H+ + L-Homocysteine  (cytosol)
   Genes: k141_57_72 or k141_71_116
   Rhea 27822, 27823; KEGG R01287; MetaNetX MNXR95631

29. 4,5-dihydroxy-2,3-pentanedione cyclization (spontaneous)
   4,5-dihydroxy-2,3-pentanedione -> (2R,4S)-2-methyl-2,4-dihydroxydihydrofuran-3-one  (cytosol)
   Genes: none (spontaneous)
   Rhea 35155, 35156; MetaNetX MNXR97442

30. (2R,4S)-2-methyl-2,3,3,4-tetrahydroxytetrahydrofuran synthesis (spontaneous)
   H2O + (2R,4S)-2-methyl-2,4-dihydroxydihydrofuran-3-one -> (2R,4S)-2-methyl-2,3,3,4-tetrahydroxytetrahydrofuran  (cytosol)
   Genes: none (spontaneous)
   Rhea 35159, 35160; MetaNetX MNXR101756

31. Homoserine O-succinyltransferase, EC 2.3.1.46
   L-Homoserine + Succinyl-CoA -> CoA + O-Succinyl-L-homoserine  (cytosol)
   Genes: k141_52_158
   Rhea 22008, 22009; KEGG R01777; MetaNetX MNXR100741

32. O succinylhomoserine lyase  elimination   reversible, EC 2.5.1.48, 4.2.99.9
   H2O + O-Succinyl-L-homoserine -> 2-Oxobutanoate + H+ + Ammonium + Succinate  (cytosol)
   Genes: k141_57_72
   KEGG R00999; MetaNetX MNXR104384

33. L-methionine-R-sulfoxide reductase, EC 1.8.4.14
   L-methionine-R-sulfoxide + Reduced thioredoxin -> H2O + L-Methionine + Oxidized thioredoxin  (cytosol)
   Genes: k141_19_17 or k141_29_193 or k141_61_17 or k141_95_6 or (k141_106_47 and k141_29_139) or (k141_106_47 and k141_61_17) or (k141_19_17 and k141_29_139) or (k141_19_17 and k141_29_193) or (k141_19_17 and k141_61_17) or (k141_29_139 and k141_95_6) or (k141_29_193 and k141_95_6) or (k141_61_17 and k141_95_6)
   KEGG R07608; MetaNetX MNXR138594

Genes: k141_79_331, k141_79_332, k141_105_46, k141_57_72, k141_71_116, k141_40_36, k141_52_112, k141_104_8, k141_29_348, k141_29_17, k141_52_152, k141_79_256, k141_52_158, k141_71_207, k141_51_20, k141_61_17, k141_106_47, k141_29_139, k141_19_17, k141_83_141, k141_95_6, k141_29_193, k141_94_104, k141_40_29, k141_40_30, k141_71_480